L-alanine biosynthesis I in Hyphomicrobium nitrativorans
Subsystem of Hyphomicrobium-nitrativorans (paromita98/RECONSTRUCTION-OF-GENOME-SCALE-METABOLIC-MODEL), a genome-scale metabolic model of Hyphomicrobium nitrativorans. It holds 4 reactions and 2 genes.

1. L-Leucine:2-oxoglutarate aminotransferase, EC 2.6.1.42
   2-Oxoglutarate + L-Leucine <-> L-Glutamate + 4MOP  (cytosol)
   Genes: NC_022997_1_3575948_3575118

2. L-Valine:2-oxoglutarate aminotransferase, EC 2.6.1.42
   2-Oxoglutarate + L-Valine <-> L-Glutamate + 3-Methyl-2-oxobutanoate  (cytosol)
   Genes: NC_022997_1_3575948_3575118

3. L-Isoleucine:2-oxoglutarate aminotransferase, EC 2.6.1.42
   2-Oxoglutarate + L-Isoleucine <-> L-Glutamate + 3MOP  (cytosol)
   Genes: NC_022997_1_3575948_3575118

4. L-Valine:pyruvate aminotransferase, EC 2.6.1.66
   Pyruvate + L-Valine <-> L-Alanine + 3-Methyl-2-oxobutanoate  (cytosol)
   Genes: NC_022997_1_1100234_1099110